Organism: Bos taurus
Category: Metabolic

Description:
A triglyceride (TG, triacylglycerol, TAG, or triacylglyceride) is an ester derived from glycerol and three fatty acids. Triglycerides are the main constituents of body fat in humans and other animals, as well as vegetable fat. They are also present in the blood to enable the bidirectional transference of adipose fat and blood glucose from the liver, and are a major component of human skin oils (Wikipedia). De novo biosynthesis of triglycerides is also known as the phosphatidic acid pathway, and it is mainly associated with the liver and adipose tissue. All membrane-localized enzymes are coloured dark green in the image. First, dihydroxyacetone phosphate (or glycerone phosphate) from glycolysis is used by the cytosolic enzyme glycerol-3-phosphate dehydrogenase [NAD(+)] to synthesize sn-glycerol 3-phosphate. Second, the mitochondrial outer membrane enzyme glycerol-3-phosphate acyltransferase esterifies an acyl-group to the sn-1 position of sn-glycerol 3-phosphate to form 1-acyl-sn-glycerol 3-phosphate (lysophosphatidic acid or LPA). The next three steps are localized to the endoplasmic reticulum membrane. The enzyme 1-acyl-sn-glycerol-3-phosphate acyltransferase converts LPA into phosphatidic acid (1,2-diacyl-sn-glycerol 3-phosphate) by esterifying an acyl-group to the sn-2 position of the glycerol backbone. Next, magnesium-dependent phosphatidate phosphatase catalyzes the conversion of phosphatidic acid into diacylglycerol. Last, the enzyme diacylglycerol O-acyltransferase synthesizes triacylglycerol from diacylglycerol and a fatty acyl-CoA.

Proteins:
Glycerol-3-phosphate dehydrogenase [NAD(+)], cytoplasmic (GPD1, Q5EA88); Dihydroxyacetone phosphate acyltransferase (GNPAT, A4IF87); Lipin 1 (LPIN1, E1BPE8); Diacylglycerol O-acyltransferase 1 (DGAT1, Q8MK44); 1-acyl-sn-glycerol-3-phosphate acyltransferase alpha (AGPAT1, Q95JH2)

Metabolites:
Coenzyme A; DG(19:0/i-22:0/0:0); Dihydroxyacetone phosphate; Glycerol 3-phosphate; Hydrogen Ion; Isodocosanoyl-CoA; Isododecanoyl-CoA; LPA(19:0/0:0); NAD; NADH; Nonadecanoyl-CoA; PA(19:0/i-22:0); Phosphate; TG(19:0/i-22:0/i-12:0); Water

Reactions:
1. NADH + Dihydroxyacetone phosphate + Hydrogen Ion => NAD + Glycerol 3-phosphate; catalyst: Glycerol-3-phosphate dehydrogenase [NAD(+)], cytoplasmic (GPD1)
2. Nonadecanoyl-CoA + Glycerol 3-phosphate => Coenzyme A + LPA(19:0/0:0); catalyst: Dihydroxyacetone phosphate acyltransferase (GNPAT)
3. Transport: LPA(19:0/0:0) [Mitochondrial Outer Membrane] => LPA(19:0/0:0) [Endoplasmic Reticulum Membrane]
4. Isodocosanoyl-CoA + LPA(19:0/0:0) => Coenzyme A + PA(19:0/i-22:0); catalyst: 1-acyl-sn-glycerol-3-phosphate acyltransferase alpha (AGPAT1)
5. PA(19:0/i-22:0) + Water => DG(19:0/i-22:0/0:0) + Phosphate; catalyst: Lipin 1 (LPIN1)
6. Isododecanoyl-CoA + DG(19:0/i-22:0/0:0) => Coenzyme A + TG(19:0/i-22:0/i-12:0); catalyst: Diacylglycerol O-acyltransferase 1 (DGAT1)

Linked pathways:
Glycolysis via Dihydroxyacetone phosphate

Pathway: De Novo Triacylglycerol Biosynthesis TG(19:0/i-22:0/i-12:0) (SMP0109054, PW110097)